# Cardiolipin Biosynthesis CL(i-13:0/16:0/i-16:0/21:0) (SMP0315488)

Organism: Mus musculus
Category: Metabolite Pathway / Metabolic

## Summary
Cardiolipin (CL) is an important component of the inner mitochondrial membrane where it constitutes about 20% of the total lipid composition. It is essential for the optimal function of numerous enzymes that are involved in mitochondrial energy metabolism (Wikipedia). Cardiolipin biosynthesis occurs mainly in the mitochondria, but there also exists an alternative synthesis route for CDP-diacylglycerol that takes place in the endoplasmic reticulum. This second route may supplement this pathway. All membrane-localized enzymes are coloured dark green in the image. First, dihydroxyacetone phosphate (or glycerone phosphate) from glycolysis is used by the cytosolic enzyme glycerol-3-phosphate dehydrogenase [NAD(+)] to synthesize sn-glycerol 3-phosphate. Second, the mitochondrial outer membrane enzyme glycerol-3-phosphate acyltransferase esterifies an acyl-group to the sn-1 position of sn-glycerol 3-phosphate to form 1-acyl-sn-glycerol 3-phosphate (lysophosphatidic acid or LPA). Third, the enzyme 1-acyl-sn-glycerol-3-phosphate acyltransferase converts LPA into phosphatidic acid (PA or 1,2-diacyl-sn-glycerol 3-phosphate) by esterifying an acyl-group to the sn-2 position of the glycerol backbone. PA is then transferred to the inner mitochondrial membrane to continue cardiolipin synthesis. Fourth, magnesium-dependent phosphatidate cytidylyltransferase catalyzes the conversion of PA into CDP-diacylglycerol. Fifth, CDP-diacylglycerol--glycerol-3-phosphate 3-phosphatidyltransferase synthesizes phosphatidylglycerophosphate (PGP). Sixth, phosphatidylglycerophosphatase and protein-tyrosine phosphatase dephosphorylates PGP to form phosphatidylglycerol (PG). Last, cardiolipin synthase catalyzes the synthesis of cardiolipin by transferring a phosphatidyl group from a second CDP-diacylglycerol to PG. It requires a divalent metal cation cofactor.

## References
PMID 3027100, PMID 3755721, PMID 3015943, PMID 1721057, PMID 16682971, PMID 16141072